Gut microbiome atlas model msp_0481: Glyoxylate and dicarboxylate metabolism
Organism: Ruminococcus sp. CAG:579 (metagenomic species pangenome msp_0481)
6 reactions.
The model file names no subsystems; reactions are grouped by the subsystem or pathway that their identifiers have in BiGG, VMH, KEGG or MetaCyc, so a group may be only a fragment of its pathway.

- H2O + 2-Phosphoglycolate → Phosphate + H+ + Glycolate in the cytosol. 2-Phosphoglycolate phosphohydrolase (EC 3.1.3.18), no gene assigned.
- O2 + Glycolate → H2O2 + Glyoxalate in the cytosol. (S)-2-Hydroxy-acid:oxygen 2-oxidoreductase (EC 1.1.3.15), no gene assigned.
- NADH + Glyoxalate + H+ → NAD + Glycolate in the cytosol. Glycolate:NAD+ oxidoreductase (EC 1.1.1.26, 1.1.1.29), no gene assigned.
- NAD + 1,2-Ethanediol ⇌ NADH + H+ + Glycolaldehyde in the cytosol. Glycol:NAD+ oxidoreductase (EC 1.1.1.77), no gene assigned.
- H2O + NAD + Glycolaldehyde → NADH + 2 H+ + Glycolate in the cytosol. glycolaldehyde:NAD+ oxidoreductase (EC 1.2.1.21), no gene assigned.
- 2-Oxoglutarate + L-Glutamine + 2 H+ + 2 Reducedferredoxin → 2 L-Glutamate + 2 Oxidizedferredoxin in the cytosol. L-Glutamate:ferredoxin oxidoreductase (transaminating) (EC 1.4.7.1), no gene assigned.